Cardiolipin Biosynthesis CL(16:0/19:0/20:0/i-24:0) (SMP0206832)

Organism: Homo sapiens
Category: Metabolic

Description
Cardiolipin (CL) is an important component of the inner mitochondrial membrane where it constitutes about 20% of the total lipid composition. It is essential for the optimal function of numerous enzymes that are involved in mitochondrial energy metabolism (Wikipedia). Cardiolipin biosynthesis occurs mainly in the mitochondria, but there also exists an alternative synthesis route for CDP-diacylglycerol that takes place in the endoplasmic reticulum. This second route may supplement this pathway. All membrane-localized enzymes are coloured dark green in the image. First, dihydroxyacetone phosphate (or glycerone phosphate) from glycolysis is used by the cytosolic enzyme glycerol-3-phosphate dehydrogenase [NAD(+)] to synthesize sn-glycerol 3-phosphate. Second, the mitochondrial outer membrane enzyme glycerol-3-phosphate acyltransferase esterifies an acyl-group to the sn-1 position of sn-glycerol 3-phosphate to form 1-acyl-sn-glycerol 3-phosphate (lysophosphatidic acid or LPA). Third, the enzyme 1-acyl-sn-glycerol-3-phosphate acyltransferase converts LPA into phosphatidic acid (PA or 1,2-diacyl-sn-glycerol 3-phosphate) by esterifying an acyl-group to the sn-2 position of the glycerol backbone. PA is then transferred to the inner mitochondrial membrane to continue cardiolipin synthesis. Fourth, magnesium-dependent phosphatidate cytidylyltransferase catalyzes the conversion of PA into CDP-diacylglycerol. Fifth, CDP-diacylglycerol--glycerol-3-phosphate 3-phosphatidyltransferase synthesizes phosphatidylglycerophosphate (PGP). Sixth, phosphatidylglycerophosphatase and protein-tyrosine phosphatase dephosphorylates PGP to form phosphatidylglycerol (PG). Last, cardiolipin synthase catalyzes the synthesis of cardiolipin by transferring a phosphatidyl group from a second CDP-diacylglycerol to PG. It requires a divalent metal cation cofactor.

References
PMID 16678169, PMID 21173190, PMID 22409430, PMID 18238778, PMID 16460752, PMID 24549054, PMID 7772607, PMID 14702039, PMID 17974005